Acylglycerides metabolism in Homo sapiens
Subsystem of blankName (saracardoso/Metabolic_Models), a genome-scale metabolic model of Homo sapiens. It holds 21 reactions and 39 genes.

reaction | equation | compartment | EC | gene rule | PMID
MAR00001 | chylomicron -> chylomicron remnant + 77243 TAG-chylomicron pool | extracellular | 3.1.1.34, 3.1.1.23 | MGLL or ABHD12 or SDC1 or HSPG2 or ABHD6 or LPL or GPIHBP1 | 3942763, 1279089, 5057882, 8728311, 16200213 Closed in the default model.
MAR00002 | H2O + TAG-chylomicron pool -> 1,2-diacylglycerol-chylomicron pool + fatty acid-chylomicron pool | extracellular | 3.1.1.34 | LPL | - Closed in the default model.
MAR00003 | 1,2-diacylglycerol-chylomicron pool + H2O -> 1-acylglycerol-chylomicron pool + fatty acid-chylomicron pool | extracellular | 3.1.1.3 | PNPLA4 or LIPE or PNPLA3 or LIPG or AADAC or DAGLA or DAGLB or LIPC or CEL or PNLIP or PNPLA2 or LIPF or PNLIPRP1 or PNLIPRP3 or PNLIPRP2 | 11040182, 1379598, 11812220, 15224187 Closed in the default model.
MAR00005 | 1-acylglycerol-chylomicron pool + H2O -> glycerol + fatty acid-chylomicron pool | cytosol | 3.1.1.23 | MGLL or ABHD12 or ABHD6 | 2318975, 15272052, 8526865, 889853, 9341166 Closed in the default model.
MAR00449 | FAD + sn-glycerol-3-phosphate -> DHAP + FADH2 | mitochondria | 1.1.5.3 | GPD2 | 7821823, 8687421, 8163052
MAR00668 | 1,2-diacylglycerol-LD-PI pool + H2O -> 1-acylglycerol-LD-PI pool + H+ + fatty acid pool | cytosol | 3.1.1.3 | PNPLA4 or LIPE or PNPLA3 or LIPG or AADAC or DAGLA or DAGLB or LIPC or CEL or PNLIP or PNPLA2 or LIPF or PNLIPRP1 or PNLIPRP3 or PNLIPRP2 | 11812220, 15224187
MAR00683 | 1-acylglycerol-LD-PI pool + H2O -> glycerol + H+ + fatty acid pool | cytosol | 3.1.1.23 | MGLL or ABHD12 or ABHD6 | 15272052, 8526865, 889853, 9341166 Closed in the default model.
MAR00669 | 1,2-diacylglycerol-LD-PC pool + H2O -> 1-acylglycerol-LD-PC pool + H+ + fatty acid pool | cytosol | 3.1.1.3 | PNPLA4 or LIPE or PNPLA3 or LIPG or AADAC or DAGLA or DAGLB or LIPC or CEL or PNLIP or PNPLA2 or LIPF or PNLIPRP1 or PNLIPRP3 or PNLIPRP2 | 11812220, 15224187
MAR00680 | 1-acylglycerol-LD-PC pool + H2O -> glycerol + H+ + fatty acid pool | cytosol | 3.1.1.23 | MGLL or ABHD12 or ABHD6 | 15272052, 8526865, 889853, 9341166 Closed in the default model.
MAR00670 | 1,2-diacylglycerol-LD-PE pool + H2O -> 1-acylglycerol-LD-PE pool + H+ + fatty acid pool | cytosol | 3.1.1.3 | PNPLA4 or LIPE or PNPLA3 or LIPG or AADAC or DAGLA or DAGLB or LIPC or CEL or PNLIP or PNPLA2 or LIPF or PNLIPRP1 or PNLIPRP3 or PNLIPRP2 | 11812220, 15224187
MAR00681 | 1-acylglycerol-LD-PE pool + H2O -> glycerol + H+ + fatty acid pool | cytosol | 3.1.1.23 | MGLL or ABHD12 or ABHD6 | 15272052, 8526865, 889853, 9341166 Closed in the default model.
MAR00671 | 1,2-diacylglycerol-LD-PS pool + H2O -> 1-acylglycerol-LD-PS pool + H+ + fatty acid pool | cytosol | 3.1.1.3 | PNPLA4 or LIPE or PNPLA3 or LIPG or AADAC or DAGLA or DAGLB or LIPC or CEL or PNLIP or PNPLA2 or LIPF or PNLIPRP1 or PNLIPRP3 or PNLIPRP2 | 11812220, 15224187
MAR00682 | 1-acylglycerol-LD-PS pool + H2O -> glycerol + H+ + fatty acid pool | cytosol | 3.1.1.23 | MGLL or ABHD12 or ABHD6 | 15272052, 8526865, 889853, 9341166 Closed in the default model.
MAR00672 | 1,2-diacylglycerol-LD-SM pool + H2O -> 1-acylglycerol-LD-SM pool + H+ + fatty acid pool | cytosol | 3.1.1.3 | PNPLA4 or LIPE or PNPLA3 or LIPG or AADAC or DAGLA or DAGLB or LIPC or CEL or PNLIP or PNPLA2 or LIPF or PNLIPRP1 or PNLIPRP3 or PNLIPRP2 | 11812220, 15224187
MAR00684 | 1-acylglycerol-LD-SM pool + H2O -> glycerol + H+ + fatty acid pool | cytosol | 3.1.1.23 | MGLL or ABHD12 or ABHD6 | 15272052, 8526865, 889853, 9341166 Closed in the default model.
MAR07588 | DHAP + acyl-CoA pool -> acylglycerone-phosphate + CoA | cytosol | 2.3.1.42 | GNPAT | -
MAR00604 | 1,2-diacylglycerol-LD-TAG pool + ATP -> ADP + H+ + phosphatidate-LD-TAG pool | cytosol | 2.7.1.107 | DGKG or DGKA or DGKD or DGKH or DGKB or DGKQ or DGKZ or DGKE or DGKI or DGKK | - Closed in the default model.
MAR00605 | 1,2-diacylglycerol-LD-TAG pool + acyl-CoA pool -> CoA + TAG-LD pool | cytosol | 2.3.1.20, 2.3.1.22 | DGAT2 or MOGAT3 or MOGAT1 or MOGAT2 or DGAT1 | 9789033 Closed in the default model.
MAR00665 | H2O + TAG-LD pool -> 1,2-diacylglycerol-LD-TAG pool + H+ + fatty acid pool | cytosol | 3.1.1.3 | PNPLA4 or LIPE or PNPLA3 or LIPG or AADAC or DAGLA or DAGLB or LIPC or CEL or PNLIP or PNPLA2 or LIPF or PNLIPRP1 or PNLIPRP3 or PNLIPRP2 | 11812220, 15224187 Closed in the default model.
MAR00667 | 1,2-diacylglycerol-LD-TAG pool + H2O -> 1-acylglycerol-LD-TG1 pool + H+ + fatty acid pool | cytosol | 3.1.1.3 | PNPLA4 or LIPE or PNPLA3 or LIPG or AADAC or DAGLA or DAGLB or LIPC or CEL or PNLIP or PNPLA2 or LIPF or PNLIPRP1 or PNLIPRP3 or PNLIPRP2 | 11812220, 15224187
MAR00679 | 1-acylglycerol-LD-TG1 pool + H2O -> glycerol + H+ + fatty acid pool | cytosol | 3.1.1.23 | MGLL or ABHD12 or ABHD6 | 15272052, 8526865, 889853, 9341166 Closed in the default model.

Genes: MGLL, ABHD12, SDC1, HSPG2, ABHD6, LPL, GPIHBP1, PNPLA4, LIPE, PNPLA3, LIPG, AADAC, DAGLA, DAGLB, LIPC, CEL, PNLIP, PNPLA2, LIPF, PNLIPRP1, PNLIPRP3, PNLIPRP2, GPD2, DGKG, DGKA, DGKD, DGKH, DGKB, DGKQ, DGKZ, DGKE, DGKI, DGKK, DGAT2, MOGAT3, MOGAT1, MOGAT2, DGAT1, GNPAT